One subsystem of m9-EX_pyr_e:5.0-EX_ura_e:6.67Context_Model (extrevaro/e-merlin), a genome-scale metabolic model of Escherichia coli str. K-12 substr. MG1655: 41 reactions and 13 genes.
The model file names no subsystems; reactions are grouped by the subsystem or pathway that their identifiers have in BiGG, VMH, KEGG or MetaCyc, so a group may be only a fragment of its pathway.

1. Aldose reductase (acetol)
   Acetol cytosol + H+ + Nicotinamide adenine dinucleotide - reduced → (R)-Propane-1,2-diol + Nicotinamide adenine dinucleotide  (cytosol)
   Genes: gldA [b3945]

2. Glycerol-3-phosphate acyltransferase (C16:0), EC 2.3.1.15
   Glycerol 3-phosphate + Palmitoyl-ACP (n-C16:0ACP) → 1-hexadecanoyl-sn-glycerol 3-phosphate + Acyl carrier protein  (cytosol)
   Genes: acpP [b1094] and plsB [b4041]

3. 1-hexadecanoyl-sn-glycerol 3-phosphate O-acyltransferase (n-C16:0), EC 2.3.1.51
   1-hexadecanoyl-sn-glycerol 3-phosphate + Palmitoyl-ACP (n-C16:0ACP) → Acyl carrier protein + 1,2-dihexadecanoyl-sn-glycerol 3-phosphate  (cytosol)
   Genes: plsC [b3018]

4. CDP-diacylglycerol synthetase (n-C16:0), EC 2.7.7.41
   CTP C9H12N3O14P3 + H+ + 1,2-dihexadecanoyl-sn-glycerol 3-phosphate → CDP-1,2-dihexadecanoylglycerol + Diphosphate  (cytosol)
   Genes: cdsA [b0175]

5. Phosphatidylglycerol synthase (n-C16:0), EC 2.7.8.5
   CDP-1,2-dihexadecanoylglycerol + Glycerol 3-phosphate → CMP C9H12N3O8P + H+ + Phosphatidylglycerophosphate (dihexadecanoyl, n-C16:0)  (cytosol)
   Genes: pgsA [b1912]

6. Phosphatidylglycerol phosphate phosphatase (n-C16:0), EC 3.1.3.27
   H2O + Phosphatidylglycerophosphate (dihexadecanoyl, n-C16:0) → Phosphatidylglycerol (dihexadecanoyl, n-C16:0) + Phosphate  (cytosol)
   Genes: pgpA [b0418] or pgpB [b1278]

7. Phosphatidylserine syntase (n-C16:0), EC 2.7.8.8
   CDP-1,2-dihexadecanoylglycerol + L-Serine → CMP C9H12N3O8P + H+ + Phosphatidylserine (dihexadecanoyl, n-C16:0)  (cytosol)
   Genes: pssA [b2585]

8. Phosphatidylserine decarboxylase (n-C16:0), EC 4.1.1.65
   H+ + Phosphatidylserine (dihexadecanoyl, n-C16:0) → CO2 + Phosphatidylethanolamine (dihexadecanoyl, n-C16:0)  (cytosol)
   Genes: psd [b4160]

9. Glycerol-3-phosphate acyltransferase (C16:1), EC 2.3.1.15
   Glycerol 3-phosphate + Cis-hexadec-9-enoyl-[acyl-carrier protein] (n-C16:1) → 1-hexadec-9-enoyl-sn-glycerol 3-phosphate + Acyl carrier protein  (cytosol)
   Genes: acpP [b1094] and plsB [b4041]

10. 1-hexadec-7-enoyl-sn-glycerol 3-phosphate O-acyltransferase (n-C16:1), EC 2.3.1.51
   1-hexadec-9-enoyl-sn-glycerol 3-phosphate + Cis-hexadec-9-enoyl-[acyl-carrier protein] (n-C16:1) → Acyl carrier protein + 1,2-dihexadec-9-enoyl-sn-glycerol 3-phosphate  (cytosol)
   Genes: plsC [b3018]

11. CDP-diacylglycerol synthetase (n-C16:1), EC 2.7.7.41
   CTP C9H12N3O14P3 + H+ + 1,2-dihexadec-9-enoyl-sn-glycerol 3-phosphate → CDP-1,2-dihexadec-9-enoylglycerol + Diphosphate  (cytosol)
   Genes: cdsA [b0175]

12. Phosphatidylglycerol synthase (n-C16:1), EC 2.7.8.5
   CDP-1,2-dihexadec-9-enoylglycerol + Glycerol 3-phosphate → CMP C9H12N3O8P + H+ + Phosphatidylglycerophosphate (dihexadec-9-enoyl, n-C16:1)  (cytosol)
   Genes: pgsA [b1912]

13. Phosphatidylglycerol phosphate phosphatase (n-C16:1), EC 3.1.3.27
   H2O + Phosphatidylglycerophosphate (dihexadec-9-enoyl, n-C16:1) → Phosphatidylglycerol (dihexadec-9-enoyl, n-C16:1) + Phosphate  (cytosol)
   Genes: pgpA [b0418] or pgpB [b1278]

14. Phosphatidylserine syntase (n-C16:1), EC 2.7.8.8
   CDP-1,2-dihexadec-9-enoylglycerol + L-Serine → CMP C9H12N3O8P + H+ + Phosphatidylserine (dihexadec-9-enoyl, n-C16:1)  (cytosol)
   Genes: pssA [b2585]

15. Phosphatidylserine decarboxylase (n-C16:1), EC 4.1.1.65
   H+ + Phosphatidylserine (dihexadec-9-enoyl, n-C16:1) → CO2 + Phosphatidylethanolamine (dihexadec-9enoyl, n-C16:1)  (cytosol)
   Genes: psd [b4160]

16. Glycerol-3-phosphate acyltransferase (C18:1), EC 2.3.1.15
   Glycerol 3-phosphate + Cis-octadec-11-enoyl-[acyl-carrier protein] (n-C18:1) → 1-octadec-11-enoyl-sn-glycerol 3-phosphate + Acyl carrier protein  (cytosol)
   Genes: acpP [b1094] and plsB [b4041]

17. 1-octadec-7-enoyl-sn-glycerol 3-phosphate O-acyltransferase (n-C18:1), EC 2.3.1.51
   1-octadec-11-enoyl-sn-glycerol 3-phosphate + Cis-octadec-11-enoyl-[acyl-carrier protein] (n-C18:1) → Acyl carrier protein + 1,2-dioctadec-11-enoyl-sn-glycerol 3-phosphate  (cytosol)
   Genes: plsC [b3018]

18. CDP-diacylglycerol synthetase (n-C18:1), EC 2.7.7.41
   CTP C9H12N3O14P3 + H+ + 1,2-dioctadec-11-enoyl-sn-glycerol 3-phosphate → CDP-1,2-dioctadec-11-enoylglycerol + Diphosphate  (cytosol)
   Genes: cdsA [b0175]

19. Phosphatidylglycerol synthase (n-C18:1), EC 2.7.8.5
   CDP-1,2-dioctadec-11-enoylglycerol + Glycerol 3-phosphate → CMP C9H12N3O8P + H+ + Phosphatidylglycerophosphate (dioctadec-11-enoyl, n-C18:1)  (cytosol)
   Genes: pgsA [b1912]

20. Phosphatidylglycerol phosphate phosphatase (n-C18:1), EC 3.1.3.27
   H2O + Phosphatidylglycerophosphate (dioctadec-11-enoyl, n-C18:1) → Phosphatidylglycerol (dioctadec-11-enoyl, n-C18:1) + Phosphate  (cytosol)
   Genes: pgpA [b0418] or pgpB [b1278]

21. Phosphatidylserine syntase (n-C18:1), EC 2.7.8.8
   CDP-1,2-dioctadec-11-enoylglycerol + L-Serine → CMP C9H12N3O8P + H+ + Phosphatidylserine (dioctadec-11-enoyl, n-C18:1)  (cytosol)
   Genes: pssA [b2585]

22. Phosphatidylserine decarboxylase (n-C18:1), EC 4.1.1.65
   H+ + Phosphatidylserine (dioctadec-11-enoyl, n-C18:1) → CO2 + Phosphatidylethanolamine (dioctadec-11-enoyl, n-C18:1)  (cytosol)
   Genes: psd [b4160]

23. Glycerophosphodiester phosphodiesterase (Glycerophosphocholine), EC 3.1.4.2, 3.1.4.46
   H2O + Sn-Glycero-3-phosphocholine → Choline C5H14NO + Glycerol 3-phosphate + H+  (periplasm)
   Genes: glpQ [b2239]

24. Glycerophosphodiester phosphodiesterase (Glycerophosphoethanolamine), EC 3.1.4.2, 3.1.4.46
   H2O + Sn-Glycero-3-phosphoethanolamine → Glycerol 3-phosphate + H+ + Ethanolamine  (periplasm)
   Genes: glpQ [b2239]

25. Glycerophosphodiester phosphodiesterase (Glycerophosphoserine), EC 3.1.4.46
   H2O + Glycerophosphoserine → Glycerol 3-phosphate + H+ + L-Serine  (periplasm)
   Genes: glpQ [b2239]

26. Glycerophosphodiester phosphodiesterase (Glycerophosphoglycerol), EC 3.1.4.46
   H2O + Glycerophosphoglycerol → Glycerol + Glycerol 3-phosphate + H+  (periplasm)
   Genes: glpQ [b2239]

27. Cardiolipin synthase (periplasmic, n-C16:0)
   2 Phosphatidylglycerol (dihexadecanoyl, n-C16:0) ⇌ Cardiolipin (tetrahexadecanoyl, n-C16:0) + Glycerol  (periplasm)
   Genes: clsB [b0789] or clsA [b1249]

28. Cardiolipin synthase (periplasmic, n-C16:1)
   2 Phosphatidylglycerol (dihexadec-9-enoyl, n-C16:1) ⇌ Cardiolipin (tetrahexadec-9-enoyl, n-C16:1) + Glycerol  (periplasm)
   Genes: clsB [b0789] or clsA [b1249]

29. Cardiolipin synthase (periplasmic, n-C18:1)
   2 Phosphatidylglycerol (dioctadec-11-enoyl, n-C18:1) ⇌ Cardiolipin (tetraoctadec-11-enoyl, n-C18:1) + Glycerol  (periplasm)
   Genes: clsB [b0789] or clsA [b1249]

30. Glycerophosphodiester phosphodiesterase (Glycerophosphoinositol), EC 3.1.4.44
   H2O + Sn-Glycero-3-phospho-1-inositol → Glycerol 3-phosphate + H+ + Myo-Inositol  (periplasm)
   Genes: glpQ [b2239]

31. Phosphatidylglycerol phosphate phosphatase (n-C14:0), EC 3.1.3.27
   H2O + Phosphatidylglycerophosphate (didodecanoyl, n-C12:0) → Phosphatidylglycerol (didodecanoyl, n-C12:0) + Phosphate  (cytosol)
   Genes: pgpA [b0418] or pgpB [b1278]

32. Phosphatidylglycerol phosphate phosphatase (periplasm, n-C14:0), EC 3.1.3.27
   H2O + Phosphatidylglycerophosphate (didodecanoyl, n-C12:0) → Phosphatidylglycerol (didodecanoyl, n-C12:0) + Phosphate  (periplasm)
   Genes: pgpA [b0418] or pgpB [b1278]

33. Phosphatidylglycerol phosphate phosphatase (n-C14:0)
   H2O + Phosphatidylglycerophosphate (ditetradecanoyl, n-C14:0) → Phosphatidylglycerol (ditetradecanoyl, n-C14:0) + Phosphate  (cytosol)
   Genes: pgpA [b0418] or pgpB [b1278]

34. Phosphatidylglycerol phosphate phosphatase (periplasm, n-C14:0)
   H2O + Phosphatidylglycerophosphate (ditetradecanoyl, n-C14:0) → Phosphatidylglycerol (ditetradecanoyl, n-C14:0) + Phosphate  (periplasm)
   Genes: pgpA [b0418] or pgpB [b1278]

35. Phosphatidylglycerol phosphate phosphatase (n-C14:1)
   H2O + Phosphatidylglycerophosphate (ditetradec-7-enoyl, n-C14:1) → Phosphatidylglycerol (ditetradec-7-enoyl, n-C14:1) + Phosphate  (cytosol)
   Genes: pgpA [b0418] or pgpB [b1278]

36. Phosphatidylglycerol phosphate phosphatase (periplasm, n-C14:1)
   H2O + Phosphatidylglycerophosphate (ditetradec-7-enoyl, n-C14:1) → Phosphatidylglycerol (ditetradec-7-enoyl, n-C14:1) + Phosphate  (periplasm)
   Genes: pgpA [b0418] or pgpB [b1278]

37. Phosphatidylglycerol phosphate phosphatase (periplasm, n-C16:0), EC 3.1.3.27
   H2O + Phosphatidylglycerophosphate (dihexadecanoyl, n-C16:0) → Phosphatidylglycerol (dihexadecanoyl, n-C16:0) + Phosphate  (periplasm)
   Genes: pgpA [b0418] or pgpB [b1278]

38. Phosphatidylglycerol phosphate phosphatase (periplasm, n-C16:1), EC 3.1.3.27
   H2O + Phosphatidylglycerophosphate (dihexadec-9-enoyl, n-C16:1) → Phosphatidylglycerol (dihexadec-9-enoyl, n-C16:1) + Phosphate  (periplasm)
   Genes: pgpA [b0418] or pgpB [b1278]

39. Phosphatidylglycerol phosphate phosphatase (n-C18:0), EC 3.1.3.27
   H2O + Phosphatidylglycerophosphate (dioctadecanoyl, n-C18:0) → Phosphatidylglycerol (dioctadecanoyl, n-C18:0) + Phosphate  (cytosol)
   Genes: pgpA [b0418] or pgpB [b1278]

40. Phosphatidylglycerol phosphate phosphatase (periplasm, n-C18:0), EC 3.1.3.27
   H2O + Phosphatidylglycerophosphate (dioctadecanoyl, n-C18:0) → Phosphatidylglycerol (dioctadecanoyl, n-C18:0) + Phosphate  (periplasm)
   Genes: pgpA [b0418] or pgpB [b1278]

41. Phosphatidylglycerol phosphate phosphatase (periplasm, n-C18:1), EC 3.1.3.27
   H2O + Phosphatidylglycerophosphate (dioctadec-11-enoyl, n-C18:1) → Phosphatidylglycerol (dioctadec-11-enoyl, n-C18:1) + Phosphate  (periplasm)
   Genes: pgpA [b0418] or pgpB [b1278]

Genes: plsC, gldA, clsB, clsA, cdsA, acpP, plsB, glpQ, pgpA, pgpB, pgsA, psd, pssA

Subsystem: Glycerophospholipid metabolism